Glycolysis / Gluconeogenesis in an organism or community that the file does not name
Subsystem of GCF_964246375.1 (pascalaldo/bigg_models_data), a genome-scale metabolic model of an organism or community that the file does not name. It holds 25 reactions and 39 genes.
The model file names no subsystems; reactions are grouped by the subsystem or pathway that their identifiers have in BiGG, VMH, KEGG or MetaCyc, so a group may be only a fragment of its pathway.

1. 6-phospho-beta-glucosidase, EC 3.2.1.86
   H2O + Salicin 6-phosphate <-> 2-(Hydroxymethyl)phenol + D-Glucose 6-phosphate  (cytosol)
   Genes: CLOINNGCF_964246375_07680

2. Glucose-6-phosphate phosphatase, EC 3.1.3.58, 3.1.3.9
   D-Glucose 6-phosphate + H2O -> D-Glucose + Phosphate  (cytosol)
   Genes: CLOINNGCF_964246375_00525 or CLOINNGCF_964246375_04140 or CLOINNGCF_964246375_12185 or CLOINNGCF_964246375_14630

3. Aldose 1-epimerase (glucose)
   D-Glucose (glc__bD_c) <-> D-Glucose (glc__D_c)  (cytosol)
   Genes: CLOINNGCF_964246375_17500

4. GalMr_2
   Alpha D-glucose <-> D-Glucose  (cytosol)
   Genes: CLOINNGCF_964246375_15510

5. Hexokinase (D-glucose:ATP), EC 2.7.1.1, 2.7.1.2
   ATP + D-Glucose -> ADP + D-Glucose 6-phosphate + H+  (cytosol)
   Genes: CLOINNGCF_964246375_00605 or CLOINNGCF_964246375_14695

6. Glucose-6-phosphate isomerase, EC 5.3.1.9
   D-Glucose 6-phosphate <-> D-Fructose 6-phosphate  (cytosol)
   Genes: CLOINNGCF_964246375_08070 or CLOINNGCF_964246375_17300

7. Glucose 6 phosphate isomerase, EC 5.3.1.9
   Beta D glucose 6 phosphate <-> D-Fructose 6-phosphate  (cytosol)
   Genes: CLOINNGCF_964246375_08070

8. Phosphofructokinase, EC 2.7.1.11
   ATP + D-Fructose 6-phosphate -> ADP + D-Fructose 1,6-bisphosphate + H+  (cytosol)
   Genes: CLOINNGCF_964246375_00835 or CLOINNGCF_964246375_14760

9. Fructose-bisphosphate aldolase, EC 4.1.2.13
   D-Fructose 1,6-bisphosphate <-> Dihydroxyacetone phosphate + Glyceraldehyde 3-phosphate  (cytosol)
   Genes: CLOINNGCF_964246375_04675 or CLOINNGCF_964246375_07550 or CLOINNGCF_964246375_09950 or CLOINNGCF_964246375_11905 or CLOINNGCF_964246375_12075 or CLOINNGCF_964246375_13755 or CLOINNGCF_964246375_18325 or CLOINNGCF_964246375_18380

10. Triose-phosphate isomerase, EC 5.3.1.1
   Dihydroxyacetone phosphate <-> Glyceraldehyde 3-phosphate  (cytosol)
   Genes: CLOINNGCF_964246375_18110 or CLOINNGCF_964246375_18115

11. Glyceraldehyde-3-phosphate dehydrogenase, EC 1.2.1.12, 1.2.1.59
   Glyceraldehyde 3-phosphate + NAD+ + Phosphate <-> 3-Phospho-D-glyceroyl phosphate + H+ + NADH  (cytosol)
   Genes: CLOINNGCF_964246375_12860

12. Glyceraldehyde-3-phosphate dehydrogenase (NAD(P)+) (phosphorylating), EC 1.2.1.13, 1.2.1.59
   3-Phospho-D-glyceroyl phosphate + H+ + NADPH -> Glyceraldehyde 3-phosphate + NADP+ + Phosphate  (cytosol)
   Genes: CLOINNGCF_964246375_12860

13. Phosphoglycerate kinase, EC 2.7.2.3
   3-Phospho-D-glycerate + ATP <-> 3-Phospho-D-glyceroyl phosphate + ADP  (cytosol)
   Genes: CLOINNGCF_964246375_18110

14. Fructose-bisphosphatase, EC 3.1.3.11
   D-Fructose 1,6-bisphosphate + H2O -> D-Fructose 6-phosphate + Phosphate  (cytosol)
   Genes: CLOINNGCF_964246375_15535

15. Glucose-6-phosphateisomerase,glycosome
   Alpha-D-glucose 6 phosphate <-> D-Fructose 6-phosphate  (cytosol)
   Genes: CLOINNGCF_964246375_08070

16. Enolase, EC 4.2.1.11
   D-Glycerate 2-phosphate <-> H2O + Phosphoenolpyruvate  (cytosol)
   Genes: CLOINNGCF_964246375_12920

17. Pyruvate kinase, EC 2.7.1.40
   ADP + H+ + Phosphoenolpyruvate -> ATP + Pyruvate  (cytosol)
   Genes: CLOINNGCF_964246375_03190 or CLOINNGCF_964246375_14755

18. L-lactate dehydrogenase, EC 1.1.1.27
   L-Lactate + NAD+ <-> H+ + NADH + Pyruvate  (cytosol)
   Genes: CLOINNGCF_964246375_05955

19. Pyruvate-ferredoxin oxidoreductase, EC 1.2.7.1, 1.2.7.11
   CoA + 2 Oxidized ferredoxin + Pyruvate -> Acetyl-CoA + CO2 + 2 Reduced ferredoxin + H+  (cytosol)
   Genes: CLOINNGCF_964246375_15640

20. Glucose-1-phosphatase, EC 3.1.3.10
   D-Glucose 1-phosphate + H2O -> D-Glucose + Phosphate  (cytosol)
   Genes: CLOINNGCF_964246375_12185 or CLOINNGCF_964246375_15535 or CLOINNGCF_964246375_17800

21. Glucose-1-phosphate adenylyltransferase, EC 2.7.7.27
   ATP + D-Glucose 1-phosphate + H+ -> ADPglucose + Diphosphate  (cytosol)
   Genes: CLOINNGCF_964246375_13875 or CLOINNGCF_964246375_13880 or CLOINNGCF_964246375_15185 or (CLOINNGCF_964246375_13875 and CLOINNGCF_964246375_13880)

22. Glucokinase/hexokinase (glc-A)
   ATP + Alpha D-glucose -> ADP + Alpha-D-glucose 6 phosphate + H+  (cytosol)
   Genes: CLOINNGCF_964246375_00605

23. Phosphoglycerate mutase, EC 5.4.2.1, 5.4.2.11, 5.4.2.12
   D-Glycerate 2-phosphate <-> 3-Phospho-D-glycerate  (cytosol)
   Genes: CLOINNGCF_964246375_00645 or CLOINNGCF_964246375_04380 or CLOINNGCF_964246375_08250 or CLOINNGCF_964246375_11960

24. 1,4-alpha-glucan branching enzyme (glycogen -> bglycogen), EC 2.4.1.18
   Glycogen C6H10O5 -> Branching glycogen  (cytosol)
   Genes: CLOINNGCF_964246375_18655

25. Glycogen debranching enzyme (bglycogen -> glycogen), EC 2.4.1.18
   Branching glycogen -> Glycogen C6H10O5  (cytosol)

Genes: CLOINNGCF_964246375_07680, CLOINNGCF_964246375_12920, CLOINNGCF_964246375_04675, CLOINNGCF_964246375_07550, CLOINNGCF_964246375_09950, CLOINNGCF_964246375_11905, CLOINNGCF_964246375_12075, CLOINNGCF_964246375_13755, CLOINNGCF_964246375_18325, CLOINNGCF_964246375_18380, CLOINNGCF_964246375_15535, CLOINNGCF_964246375_12185, CLOINNGCF_964246375_17800, CLOINNGCF_964246375_08070, CLOINNGCF_964246375_00525, CLOINNGCF_964246375_04140, CLOINNGCF_964246375_14630, CLOINNGCF_964246375_17500, CLOINNGCF_964246375_12860, CLOINNGCF_964246375_18655, CLOINNGCF_964246375_13875, CLOINNGCF_964246375_13880, CLOINNGCF_964246375_15185, CLOINNGCF_964246375_00605, CLOINNGCF_964246375_15510, CLOINNGCF_964246375_14695, CLOINNGCF_964246375_05955, CLOINNGCF_964246375_00835, CLOINNGCF_964246375_14760, CLOINNGCF_964246375_17300, CLOINNGCF_964246375_18110, CLOINNGCF_964246375_00645, CLOINNGCF_964246375_04380, CLOINNGCF_964246375_08250, CLOINNGCF_964246375_11960, CLOINNGCF_964246375_15640, CLOINNGCF_964246375_03190, CLOINNGCF_964246375_14755, CLOINNGCF_964246375_18115